Cardiolipin Biosynthesis CL(i-13:0/i-16:0/i-19:0/a-25:0)[rac] (SMP0516570)

Organism: Mus musculus
Category: Metabolite Pathway / Metabolic

Summary:
Cardiolipin (CL) is an important component of the inner mitochondrial membrane where it constitutes about 20% of the total lipid composition. It is essential for the optimal function of numerous enzymes that are involved in mitochondrial energy metabolism (Wikipedia). Cardiolipin biosynthesis occurs mainly in the mitochondria, but there also exists an alternative synthesis route for CDP-diacylglycerol that takes place in the endoplasmic reticulum. This second route may supplement this pathway. All membrane-localized enzymes are coloured dark green in the image. First, dihydroxyacetone phosphate (or glycerone phosphate) from glycolysis is used by the cytosolic enzyme glycerol-3-phosphate dehydrogenase [NAD(+)] to synthesize sn-glycerol 3-phosphate. Second, the mitochondrial outer membrane enzyme glycerol-3-phosphate acyltransferase esterifies an acyl-group to the sn-1 position of sn-glycerol 3-phosphate to form 1-acyl-sn-glycerol 3-phosphate (lysophosphatidic acid or LPA). Third, the enzyme 1-acyl-sn-glycerol-3-phosphate acyltransferase converts LPA into phosphatidic acid (PA or 1,2-diacyl-sn-glycerol 3-phosphate) by esterifying an acyl-group to the sn-2 position of the glycerol backbone. PA is then transferred to the inner mitochondrial membrane to continue cardiolipin synthesis. Fourth, magnesium-dependent phosphatidate cytidylyltransferase catalyzes the conversion of PA into CDP-diacylglycerol. Fifth, CDP-diacylglycerol--glycerol-3-phosphate 3-phosphatidyltransferase synthesizes phosphatidylglycerophosphate (PGP). Sixth, phosphatidylglycerophosphatase and protein-tyrosine phosphatase dephosphorylates PGP to form phosphatidylglycerol (PG). Last, cardiolipin synthase catalyzes the synthesis of cardiolipin by transferring a phosphatidyl group from a second CDP-diacylglycerol to PG. It requires a divalent metal cation cofactor.

Reactions among these elements:
1. Dihydroxyacetone phosphate + NADH => Glycerol 3-phosphate + NAD; enzyme: Glycerol-3-phosphate dehydrogenase [NAD(+)], cytoplasmic (Gpd1)
2. Isotridecanoyl-CoA + Glycerol 3-phosphate => Coenzyme A + LysoPA(i-13:0/0:0); enzyme: Glycerol-3-phosphate acyltransferase
3. LysoPA(i-13:0/0:0) + Isohexadecanoyl-CoA => PA(i-13:0/i-16:0) + Coenzyme A; enzyme: 1-Acyl-sn-glycerol-3-phosphate acyltransferase epsilon
4. Cytidine triphosphate + PA(i-13:0/i-16:0) => Pyrophosphate + CDP-DG(i-13:0/i-16:0); enzyme: Phosphatidate cytidylyltransferase 2
5. CDP-DG(i-13:0/i-16:0) + Glycerol 3-phosphate => PGP(i-13:0/i-16:0) + Cytidine monophosphate; enzyme: CDP-diacylglycerol--glycerol-3-phosphate 3-phosphatidyltransferase, mitochondrial

Proteins:
Glycerol-3-phosphate dehydrogenase [NAD(+)], cytoplasmic (Gpd1, P13707); Glycerol-3-phosphate dehydrogenase [NAD(+)], cytoplasmic (Gpd1, Q5DTS5); 1-Acyl-sn-glycerol-3-phosphate acyltransferase epsilon (Agpat5, Q9D1E8); 1-acyl-sn-glycerol-3-phosphate acyltransferase epsilon (Agpat5, Q8CGN6); Phosphatidate cytidylyltransferase 2 (Cds2, Q99L43); Phosphatidate cytidylyltransferase 2 (Cds2, Q6NSU1); CDP-diacylglycerol--glycerol-3-phosphate 3-phosphatidyltransferase, mitochondrial (Pgs1, Q8BHF7); CDP-diacylglycerol--glycerol-3-phosphate 3-phosphatidyltransferase, mitochondrial (Pgs1, Q8R4R7); Phosphatidylglycerophosphatase and protein-tyrosine phosphatase 1 (Ptpmt1, Q66GT5); Phosphatidylglycerophosphatase and protein-tyrosine phosphatase 1 (Ptpmt1, Q9D622); Glycerol-3-phosphate acyltransferase; Cardiolipin synthase

Genes in the diagram:
Gpam, Crls1

Metabolites:
CDP-DG(i-13:0/i-16:0); CDP-DG(i-19:0/a-25:0); Coenzyme A; Cytidine monophosphate; Cytidine triphosphate; Dihydroxyacetone phosphate; Glycerol 3-phosphate; Hydrogen Ion; Isohexadecanoyl-CoA; Isotridecanoyl-CoA; LysoPA(i-13:0/0:0); NAD; NADH; PA(i-13:0/i-16:0); PG(16:0/16:0); PGP(i-13:0/i-16:0); Phosphate; Pyrophosphate; Water

References:
PMID 3027100, PMID 3755721, PMID 3015943, PMID 1721057, PMID 16682971, PMID 16141072